Glycerophospholipid metabolism in Ligilactobacillus murinus
Subsystem of Lactobacillus murinus strain UBA3408 (Tjmoutinho/Lactobacillus), a genome-scale metabolic model of Ligilactobacillus murinus. It holds 8 reactions and 6 genes.
The model file names no subsystems; reactions are grouped by the subsystem or pathway that their identifiers have in BiGG, VMH, KEGG or MetaCyc, so a group may be only a fragment of its pathway.

- H2O + Glycerophosphocholine => H+ + Glycerol-3-phosphate + Choline in the cytosol. sn-Glycero-3-phosphocholine glycerophosphohydrolase (EC 3.1.4.2, 3.1.4.46), encoded by 1622_._18_._peg_._1462.
- FAD + H+ + Glycerol-3-phosphate <=> Glycerone-phosphate + FADH2 in the cytosol. sn-Glycerol-3-phosphate:(acceptor) 2-oxidoreductase (EC 1.1.5.3, 1.1.99.5), encoded by 1622_._18_._peg_._1587.
- Glycerone-phosphate + Acyl-CoA <=> CoA + Acylglycerone phosphate in the cytosol. Acyl-CoA:glycerone-phosphate O-acyltransferase (EC 2.3.1.42), encoded by 1622_._18_._peg_._1417.
- CTP + Glycerol-3-phosphate => PPi + CDPglycerol in the cytosol. CTP:sn-glycerol-3-phosphate cytidylyltransferase (EC 2.7.7.39), no gene assigned.
- ATP + Choline <=> ADP + H+ + Phosphocholine in the cytosol. ATP:choline phosphotransferase (EC 2.7.1.32), encoded by 1622_._18_._peg_._897.
- CTP + Phosphoethanolamine <=> PPi + CDPethanolamine in the cytosol. CTP:ethanolamine-phosphate cytidylyltransferase (EC 2.7.7.14), encoded by 1622_._18_._peg_._252.
- H2O + Glycerophosphoethanolamine => H+ + Glycerol-3-phosphate + Aminoethanol in the cytosol. sn-Glycero-3-phosphoethanolamine glycerophosphohydrolase (EC 3.1.4.2, 3.1.4.46), encoded by 1622_._18_._peg_._1462.
- Aminoethanol => NH3 + Acetaldehyde in the cytosol. ethanolamine ammonia-lyase (acetaldehyde-forming) (EC 4.3.1.7), encoded by 1622_._18_._peg_._787.

Genes: 1622_._18_._peg_._787, 1622_._18_._peg_._1462, 1622_._18_._peg_._252, 1622_._18_._peg_._897, 1622_._18_._peg_._1417, 1622_._18_._peg_._1587